Path2Models BMID000000140352: Terpenoid backbone biosynthesis
Organism: Dictyoglomus turgidum (strain Z-1310 / DSM 6724)
18 reactions and 21 genes.
The model assigns no subsystems; reactions are grouped by the KEGG pathway of their KEGG reaction, so a group may be only a fragment of its pathway. Arrows are two-way because the pipeline did not curate directions.

- H(+) + pyruvate + D-glyceraldehyde 3-phosphate <-> CO(2) + 1-deoxy-D-xylulose 5-phosphate(2-) in the intracellular. 1-Deoxy-D-xylulose-5-phosphate pyruvate-lyase (carboxylating) (EC 2.2.1.7), encoded by Dtur_1044 or MetaCyc_GH4F_1058_MONOMER.
- H(+) + NADPH + 1-deoxy-D-xylulose 5-phosphate(2-) <-> 2-C-methyl-D-erythritol 4-phosphate(2-) + NADP(+) in the intracellular. 1-Deoxy-D-xylulose-5-phosphate isomeroreductase (EC 1.1.1.267), encoded by Dtur_1197 or MetaCyc_GH4F_1224_MONOMER.
- H(+) + diphosphate(3-) + 4-CDP-2-C-methyl-D-erythritol(2-) <-> H(+) + 2-C-methyl-D-erythritol 4-phosphate(2-) + CTP(3-) in the intracellular. CTP: 2-C-Methyl-D-erythritol 4-phosphate cytidylyltransferase (EC 2.7.7.60), encoded by Dtur_1476 or MetaCyc_GH4F_1525_MONOMER.
- Dimethylallyl diphosphate + H2O + NADP(+) <-> H(+) + NADPH + 1-hydroxy-2-methyl-2-(E)-butenyl 4-diphosphate in the intracellular. dimethyallyl diphosphate:NADP+ oxidoreductase (EC 1.17.1.2), encoded by Dtur_1158 or MetaCyc_GH4F_1184_MONOMER.
- H(+) + 2-C-methyl-D-erythritol 2,4-cyclic diphosphate(2-) + 2 reduced ferredoxin <-> 2 oxidized ferredoxin + H2O + 1-hydroxy-2-methyl-2-(E)-butenyl 4-diphosphate in the intracellular. (E)-4-hydroxy-3-methylbut-2-en-1-yl-diphosphate:oxidized ferredoxin oxidoreductase (hydrating) (EC 1.17.7.1), encoded by Dtur_0797 or MetaCyc_GH4F_802_MONOMER.
- Dimethylallyl diphosphate + H2O + NAD(+) <-> H(+) + NADH(2-) + 1-hydroxy-2-methyl-2-(E)-butenyl 4-diphosphate in the intracellular. R08210 (EC 1.17.1.2), encoded by Dtur_1158.
- H2O + NADP(+) + Isopentenyl diphosphate <-> H(+) + NADPH + 1-hydroxy-2-methyl-2-(E)-butenyl 4-diphosphate in the intracellular. isopentenyl-diphosphate:NAD(P)+ oxidoreductase (EC 1.17.1.2), encoded by Dtur_1158 or MetaCyc_GH4F_1184_MONOMER.
- H2O + NAD(+) + Isopentenyl diphosphate <-> H(+) + NADH(2-) + 1-hydroxy-2-methyl-2-(E)-butenyl 4-diphosphate in the intracellular. isopentenyl-diphosphate:NAD+ oxidoreductase (EC 1.17.1.2), encoded by Dtur_1158.
- H(+) + Geranylgeranyl diphosphate + 3 NADPH <-> 3 NADP(+) + Phytyl diphosphate in the intracellular. geranylgeranyl reductase (EC 1.3.1.83), encoded by MetaCyc_GH4F_870_MONOMER.
- H(+) + 4-CDP-2-C-methyl-D-erythritol 2-phosphate + ADP <-> 4-CDP-2-C-methyl-D-erythritol(2-) + ATP in the intracellular. ATP:4-(Cytidine 5'-diphospho)-2-C-methyl-D-erythritol 2-phosphotransferase (EC 2.7.1.148), encoded by Dtur_1493 or MetaCyc_GH4F_1542_MONOMER.
- 4-CDP-2-C-methyl-D-erythritol 2-phosphate <-> 2-C-methyl-D-erythritol 2,4-cyclic diphosphate(2-) + CMP in the intracellular. 2-Phospho-4-(cytidine 5'-diphospho)-2-C-methyl-D-erythritol CMP-lyase (cyclizing) (EC 4.6.1.12), encoded by Dtur_1475 or MetaCyc_GH4F_1524_MONOMER.
- H2O + S-Farnesyl protein <-> a peptide + Protein C-terminal S-farnesyl-L-cysteine in the intracellular. CAAX protease (EC 3.4.22.-, 3.4.24.84), encoded by Dtur_0181.
- Dimethylallyl diphosphate <-> Isopentenyl diphosphate in the intracellular. Isopentenyl-diphosphate delta3-delta2-isomerase (EC 5.3.3.2), no gene assigned.
- Dimethylallyl diphosphate + Isopentenyl diphosphate <-> Geranyl diphosphate + diphosphate(3-) in the intracellular. GPPSYN-RXN (EC 2.5.1.1, 2.5.1.10, 2.5.1.29), encoded by Dtur_1275.
- Geranyl diphosphate + Isopentenyl diphosphate <-> diphosphate(3-) + Farnesyl diphosphate in the intracellular. Geranyl-diphosphate:isopentenyl-diphosphate geranyltrans-transferase (EC 2.5.1.1, 2.5.1.10, 2.5.1.29), encoded by Dtur_1275.
- Farnesyl diphosphate + 8 Isopentenyl diphosphate <-> 8 diphosphate(3-) + Undecaprenyl diphosphate in the intracellular. (2E,6E)-farnesyl-diphosphate:isopentenyl-diphosphate cistransferase (adding 8 isopentenyl units) (EC 2.5.1.31), encoded by Dtur_1199 or MetaCyc_GH4F_1226_MONOMER.
- Farnesyl diphosphate + Isopentenyl diphosphate <-> diphosphate(3-) + Geranylgeranyl diphosphate in the intracellular. trans,trans-Farnesyl-diphosphate:isopentenyl-diphosphate farnesyltranstransferase (EC 2.5.1.29), encoded by Dtur_1275.
- Farnesyl diphosphate + 4 Isopentenyl diphosphate <-> 4 diphosphate(3-) + all-trans-Heptaprenyl diphosphate in the intracellular. (2E,6E)-farnesyl-diphosphate:isopentenyl-diphosphate farnesyltranstransferase (adding 4 isopentenyl units) (EC 2.5.1.30), encoded by Dtur_1098 or MetaCyc_GH4F_1124_MONOMER.

Genes: Dtur_1044, MetaCyc_GH4F_1058_MONOMER, Dtur_1197, MetaCyc_GH4F_1224_MONOMER, Dtur_1476, MetaCyc_GH4F_1525_MONOMER, Dtur_1493, MetaCyc_GH4F_1542_MONOMER, Dtur_1475, MetaCyc_GH4F_1524_MONOMER, Dtur_0797, MetaCyc_GH4F_802_MONOMER, Dtur_1158, MetaCyc_GH4F_1184_MONOMER, Dtur_1275, Dtur_1199, MetaCyc_GH4F_1226_MONOMER, Dtur_1098, MetaCyc_GH4F_1124_MONOMER, Dtur_0181, MetaCyc_GH4F_870_MONOMER